One subsystem of SRR9220803.asm1 (Gibbons-Lab/2021_microbiome_course_data), a genome-scale metabolic model of an organism or community that the file does not name: 7 reactions and 3 genes.
The model file names no subsystems; reactions are grouped by the subsystem or pathway that their identifiers have in BiGG, VMH, KEGG or MetaCyc, so a group may be only a fragment of its pathway.

- Cellobiose [extracellular space] + H+ [extracellular space] -> Cellobiose [cytosol] + H+ [cytosol]. CELBt2, encoded by k141_19_6.
- 2-Dehydro-3-deoxy-D-gluconate [extracellular space] + H+ [extracellular space] -> 2-Dehydro-3-deoxy-D-gluconate [cytosol] + H+ [cytosol]. 2-dehydro-3-deoxy-D-gluconate transport via proton symport, reversible, no gene assigned.
- Beta D-Galactose [extracellular space] + H+ [extracellular space] -> Beta D-Galactose [cytosol] + H+ [cytosol]. GALt2_3, encoded by k141_19_6.
- Alpha D-glucose [extracellular space] + H+ [extracellular space] -> Alpha D-glucose [cytosol] + H+ [cytosol]. GLCAt2, encoded by k141_19_6.
- H+ [extracellular space] + D-Sorbitol [extracellular space] -> H+ [cytosol] + D-Sorbitol [cytosol]. D sorbitol transport in via proton symport, encoded by k141_19_6 or k141_27_219.
- Uracil [extracellular space] + Xanthine [extracellular space] -> Uracil [cytosol] + Xanthine [cytosol]. XANt3, encoded by k141_27_121.
- H+ [extracellular space] + L-Malate [cytosol] -> H+ [cytosol] + L-Malate [extracellular space]. MALt3r, no gene assigned.

Genes: k141_19_6, k141_27_219, k141_27_121

Subsystem: Secondary transporters